L-valine degradation I in an organism or community that the file does not name
Subsystem of Negativibacillus_faecipullorum_corn_gapFilled_adapted (ParkinsonLab/Chicken_microbiome), a genome-scale metabolic model of an organism or community that the file does not name. It holds 3 reactions and 1 gene.

- NAD + CoA + 3-Methyl-2-oxobutanoate -> NADH + CO2 + Isobutyryl-CoA in the cytosol. 3-methyl-2-oxobutanoate:NAD+ oxidoreductase (CoA-mehtylpropanoylating) (EC 1.2.1.25), encoded by k141_1287_2285_882.
- NAD + CoA + 4MOP -> NADH + CO2 + Isovaleryl-CoA in the cytosol. 4-methyl-2-oxopentanoate:NAD+ oxidoreductase (CoA-mehtylpropanoylating) (EC 1.2.1.25), encoded by k141_1287_2285_882.
- NAD + CoA + 3MOP -> NADH + CO2 + 2-Methylbutyryl-CoA in the cytosol. (S)-3-methyl-2-oxopentanoate:NAD+ 2-oxidoreductase (CoA-methylbutanoylating) (EC 1.2.1.25), encoded by k141_1287_2285_882.